Pentose Phosphate Pathway in Yarrowia lipolytica CLIB122
Subsystem of Model Exported from COBRA Toolbox (Ampholyt/ppa-yli-comparison), a genome-scale metabolic model of Yarrowia lipolytica CLIB122. It holds 13 reactions and 12 genes.

reaction | equation | compartment | EC | gene rule | PMID
DRBK: Deoxyribokinase | ATP + Deoxyribose → H + ADP + 2 Deoxy D ribose 5 phosphate | cytoplasm | 2.7.1.15 | COBRAProtein110 | -
G6PDH2er: glucose 6 phosphate dehydrogenase endoplasmic reticulum | D Glucose 6 phosphate + NADP+ → 6 phospho D glucono 1 5 lactone + H + Nicotinamide adenine dinucleotide phosphate reduced | endoplasmic_reticulum | 1.1.1.363, 1.1.1.49 | - | -
PGMT: phosphoglucomutase | D Glucose 1 phosphate ⇌ D Glucose 6 phosphate | cytoplasm | 5.4.2.2, 5.4.2.5, 5.4.2.8 | COBRAProtein350 or COBRAProtein351 | -
G6PDH2: glucose 6 phosphate dehydrogenase | NADP+ + D Glucose 6 phosphate → H + Nicotinamide adenine dinucleotide phosphate reduced + 6 phospho D glucono 1 5 lactone | cytoplasm | - | COBRAProtein454 | -
PGL: 6 phosphogluconolactonase | H2O + 6 phospho D glucono 1 5 lactone → H + 6 Phospho D gluconate | cytoplasm | 3.1.1.31 | COBRAProtein210 or COBRAProtein390 | -
GND: phosphogluconate dehydrogenase | NADP+ + 6 Phospho D gluconate → Nicotinamide adenine dinucleotide phosphate reduced + CO2 + D Ribulose 5 phosphate | cytoplasm | 1.1.1.351, 1.1.1.44 | COBRAProtein114 | -
RPE: ribulose 5 phosphate 3 epimerase | D Ribulose 5 phosphate ⇌ D Xylulose 5 phosphate | cytoplasm | 5.1.3.1 | COBRAProtein190 | -
TKT2: transketolase | D Erythrose 4 phosphate + D Xylulose 5 phosphate ⇌ D Fructose 6 phosphate + Glyceraldehyde 3 phosphate | cytoplasm | 2.2.1.1 | COBRAProtein376 | -
TALA: transaldolase | Glyceraldehyde 3 phosphate + Sedoheptulose 7 phosphate ⇌ D Fructose 6 phosphate + D Erythrose 4 phosphate | cytoplasm | 2.2.1.2 | COBRAProtein575 | -
TKT1: transketolase | alpha D Ribose 5 phosphate + D Xylulose 5 phosphate ⇌ Glyceraldehyde 3 phosphate + Sedoheptulose 7 phosphate | cytoplasm | 2.2.1.1 | COBRAProtein376 | -
RPI: ribose 5 phosphate isomerase | alpha D Ribose 5 phosphate ⇌ D Ribulose 5 phosphate | cytoplasm | 5.3.1.6 | COBRAProtein80 or COBRAProtein514 | -
PPM: phosphopentomutase | alpha D Ribose 1 phosphate ⇌ alpha D Ribose 5 phosphate | cytoplasm | 5.4.2, 5.4.2.2, 5.4.2.7 | COBRAProtein350 | -
RBK: ribokinase | ATP + D_Ribose → H + ADP + alpha D Ribose 5 phosphate | cytoplasm | 2.7.1.15 | COBRAProtein110 | -

Genes: COBRAProtein110, COBRAProtein454, COBRAProtein114, COBRAProtein210, COBRAProtein390, COBRAProtein350, COBRAProtein351, COBRAProtein190, COBRAProtein80, COBRAProtein514, COBRAProtein376, COBRAProtein575